One subsystem of 143387.63 (emmamglass/Bacterial_Pathogens_GENRE_Database), a genome-scale metabolic model of Fusobacterium necrophorum subsp. funduliforme: 15 reactions and 14 genes.
The model file names no subsystems; reactions are grouped by the subsystem or pathway that their identifiers have in BiGG, VMH, KEGG or MetaCyc, so a group may be only a fragment of its pathway.
Identifiers like fnf:BSQ88_06515 are KEGG genes, often of other species, which seem to stand in for this genome's matching genes.

- 5-acetamido-3,5-dideoxy-D-glycero-beta-D-galacto-non-2-ulopyranosonate <-> N-Acetyl-D-mannosamine + Pyruvate in the cytosol. N-Acetylneuraminate pyruvate-lyase (N-acetyl-D-mannosamine-forming) (EC 4.1.3.3), encoded by fnf:BSQ88_06515.
- N-Acetyl-beta-D-glucosamine + Protein N-pros-phosphohistidine <-> N-Acetyl-D-glucosamine 6-phosphate + Protein histidine in the cytosol. Protein-N(pai)-phosphohistidine:sugar N(pai)-phosphotransferase (EC 2.7.1.69), encoded by fnf:BSQ88_06130.
- 2-acetamido-3-O-[(1R)-1-carboxylatoethyl]-2-deoxy-6-O-phosphonato-beta-D-glucopyranose + H2O <-> D-Lactate + N-Acetyl-D-glucosamine 6-phosphate in the cytosol. N-Acetylmuramate 6-Phosphate Hydro-Lyase (N-Acetyl-D-Glucosamine 6-Phosphate Forming) (EC 4.2.1.126), encoded by fnf:BSQ88_06330.
- H2O + N-Acetyl-D-glucosamine 6-phosphate <-> D-Glucosamine phosphate + Acetate in the cytosol. N-Acetyl-D-glucosamine-6-phosphate amidohydrolase (EC 3.5.1.25), encoded by fnf:BSQ88_05480 or cth:Cthe_2190.
- D-Glucosamine phosphate <-> D-Glucosamine1-phosphate in the cytosol. Phosphoglucosamine Mutase (EC 5.4.2.10), encoded by fnf:BSQ88_00910.
- D-Glucosamine1-phosphate + Acetyl-CoA -> CoA + H+ + N-Acetyl-D-glucosamine1-phosphate in the cytosol. Glucosamine-1-Phosphate N-Acetyltransferase (EC 2.3.1.157), encoded by fnf:BSQ88_01385.
- N-Acetyl-D-glucosamine1-phosphate + UTP <-> PPi + UDP-N-acetylglucosamine in the cytosol. Udp-N-Acetylglucosamine Diphosphorylase (EC 2.7.7.23), encoded by fnf:BSQ88_01385.
- UDP-N-acetylglucosamine + Phosphoenolpyruvate -> UDP-N-acetylglucosamine enolpyruvate + Phosphate in the cytosol. Phosphoenolpyruvate:Udp-N-Acetyl-D-Glucosamine 1-Carboxyvinyl-Transferase (EC 2.5.1.7), encoded by fnf:BSQ88_00320.
- NADP + UDP-MurNAc <-> NADPH + H+ + UDP-N-acetylglucosamine enolpyruvate in the cytosol. UDP-N-acetylmuramate:NADP+ oxidoreductase (EC 1.1.1.158, 1.3.1.98), encoded by fnf:BSQ88_00375.
- UDP-MurNAc + NAD <-> NADH + H+ + UDP-N-acetylglucosamine enolpyruvate in the cytosol. UDP-N-acetylmuramate:NADP+ oxidoreductase (EC 1.1.1.158, 1.3.1.98), encoded by fnf:BSQ88_00375.
- H2O + D-Glucosamine phosphate <-> NH3 + 6-O-phosphonato-beta-D-fructofuranose in the cytosol. D-Glucosamine-6-Phosphate Aminohydrolase (Ketol Isomerizing) (EC 3.5.99.6), encoded by fnf:BSQ88_04920.
- N-Acetyl-D-glucosamine 6-phosphate <-> N-Acetylmannosamine 6-phosphate in the cytosol. N-Acetyl-D-glucosamine 6-phosphate 2-epimerase (EC 5.1.3.9), encoded by fnf:BSQ88_06510.
- N-Acetylmuramate + Protein N-pros-phosphohistidine <-> Protein histidine + 2-acetamido-3-O-[(1R)-1-carboxylatoethyl]-2-deoxy-6-O-phosphonato-beta-D-glucopyranose in the cytosol. Protein-N(pai)-phosphohistidine:sugar N(pai)-phosphotransferase (EC 2.7.1.69), encoded by fnf:BSQ88_05180.
- UDP-2-acetamido-4-amino-2,4,6-trideoxy-beta-L-altrose + Acetyl-CoA -> CoA + H+ + UDP-2,4-bis(acetamido)-2,4,6-trideoxy-beta-L-altropyranose in the cytosol. acetyl-CoA:UDP-4-amino-4,6-dideoxy-N-acetyl-beta-L-altrosamine 4-N-acetyltransferase (EC 2.3.1.-, 2.3.1.202), encoded by cpaf:C6V80_09005.
- UDP-2,4-bis(acetamido)-2,4,6-trideoxy-beta-L-altropyranose + H2O <-> 2,4-Bis(acetamido)-2,4,6-trideoxy-beta-L-altropyranose + UDP in the cytosol. UDP-2,4-bis(acetamido)-2,4,6-trideoxy-beta-L-altropyranose hydrolase (EC 3.6.1.57), encoded by jeo:JMA_28180.

Subsystem: Amino sugar and nucleotide sugar metabolism